Model Exported from COBRA Toolbox (emilpaulitz/PCM): MetaCyc:serotonin and melatonin biosynthesis II
Organism: Arabidopsis thaliana
7 reactions and 2 genes.

reaction | equation | compartment | EC | gene rule | PMID
Tr_Trp: transport of tryptophan | L-Tryptophan [chloroplast] => Melatonin biosynthesis ex-/import constraint [chloroplast] + L-Tryptophan [cytosol] | several | - | - | -
Tr_serotonin: transport of serotonin | Melatonin biosynthesis ex-/import constraint [chloroplast] + Serotonin [cytosol] => Serotonin [chloroplast] | several | - | - | -
R02911: acetyl-CoA:aralkylamine N-acetyltransferase | [FA0705] CoA 2:0 [Acetyl coenzyme A] + Serotonin => Coenzyme A + N-Acetylserotonin | chloroplast | 2.3.1.87 | NSI or AT1G26220 | -
Tr_NAS: transport of N-Acetylserotonin | N-Acetylserotonin [chloroplast] => Melatonin precursor export pseudo metabolite [chloroplast] + N-Acetylserotonin [cytosol] | several | - | - | -
Tr_5MT: transport of 5-methoxytryptamine | Melatonin biosynthesis ex-/import constraint [chloroplast] + 5-Methoxytryptamine [cytosol] => 5-Methoxytryptamine [chloroplast] | several | - | - | -
SNAT_Mel_h: SNAT reaction producing melatonin | [FA0705] CoA 2:0 [Acetyl coenzyme A] + 5-Methoxytryptamine => Coenzyme A + Melatonin | chloroplast | - | NSI | -
Tr_melatonin: transport of melatonin | Melatonin [chloroplast] => Melatonin precursor export pseudo metabolite [chloroplast] + Melatonin [cytosol] | several | - | - | -

Genes: NSI, AT1G26220